Organism: Escherichia coli
Category: Metabolite Pathway / Metabolic

Description:
Phospholipids are membrane components in E. coli. The major phospholipids of E. coli are phosphatidylethanolamine, phosphatidylglycerol, and cardiolipin. All phospholipids contain sn-glycerol-3-phosphate esterified with fatty acids at the sn-1 and sn-2 positions. The reaction starts from a glycerone phosphate (dihydroxyacetone phosphate) produced in glycolysis. The glycerone phosphate is transformed into an sn-glycerol 3-phosphate (glycerol 3 phosphate) by NADPH-driven glycerol-3-phosphate dehydrogenase. sn-Glycerol 3-phosphate is transformed to a 1-acyl-sn-glycerol 3-phosphate (lysophosphatidic acid). This can be achieved by an sn-glycerol-3-phosphate acyltransferase that interacts either with a long-chain acyl-CoA or with an acyl-[acp]. The 1-acyl-sn-glycerol 3-phosphate is transformed into a 1,2-diacyl-sn-glycerol 3-phosphate (phosphatidic acid) through a 1-acylglycerol-3-phosphate O-acyltransferase. This compound is then converted into a CPD-diacylglycerol through a CTP phosphatidate cytididyltransferase. CPD-diacylglycerol can be transformed either into an L-1-phosphatidylserine or an L-1-phosphatidylglycerol-phosphate through a phosphatidylserine synthase or a phosphatidylglycerophosphate synthase, respectively. The L-1-phosphatidylserine transforms into L-1-phosphatidylethanolamine through a phosphatidylserine decarboxylase. On the other hand, L-1-phosphatidylglycerol-phosphate gets transformed into an L-1-phosphatidyl-glycerol through a phosphatidylglycerophosphatase. These 2 products combine to produce a cardiolipin and an ethanolamine. The L-1 phosphatidyl-glycerol can also interact with cardiolipin synthase resulting in a glycerol and a cardiolipin.

Reactions and transport:
1. Dihydroxyacetone phosphate + Hydrogen Ion + NADPH => NADP + Glycerol 3-phosphate; enzyme: glycerol-3-phosphate dehydrogenase (aerobic) (gpsA); EC 1.1.1.94
2. Acyl carrier protein (acpP) + Glycerol 3-phosphate => Acyl carrier protein (acpP) + LPA(18:1(9Z)/0:0); enzyme: Glycerol-3-phosphate acyltransferase (plsB)
3. LPA(18:1(9Z)/0:0) + Stearoyl-CoA => Coenzyme A + DG(19:1(9Z)/18:1(9Z)/0:0); enzyme: 1-acyl-sn-glycerol-3-phosphate acyltransferase (plsC)
4. Cytidine triphosphate + Hydrogen Ion + DG(19:1(9Z)/18:1(9Z)/0:0) => CDP-DG(19:1(9Z)/18:1(9Z)) + Pyrophosphate; enzyme: Phosphatidate cytidylyltransferase (cdsA)
5. CDP-DG(19:1(9Z)/18:1(9Z)) + L-Serine => Cytidine monophosphate + Hydrogen Ion + PS(19:0/17:0); enzyme: CDP-diacylglycerol--serine O-phosphatidyltransferase (pssA)
6. CDP-DG(19:1(9Z)/18:1(9Z)) + Glycerol 3-phosphate => Cytidine monophosphate + Hydrogen Ion + PGP(14:0/14:0); enzyme: CDP-diacylglycerol--glycerol-3-phosphate 3-phosphatidyltransferase (pgsA); EC 2.7.8.5
7. Acyl carrier protein (acpP) + LPA(18:1(9Z)/0:0) => Acyl carrier protein (acpP) + DG(19:1(9Z)/18:1(9Z)/0:0); enzyme: 1-acyl-sn-glycerol-3-phosphate acyltransferase (plsC)
8. Octadecenoyl-CoA (N-C18:1CoA) + Glycerol 3-phosphate => Coenzyme A + LPA(18:1(9Z)/0:0); enzyme: Glycerol-3-phosphate acyltransferase (plsB)
9. Water + PGP(14:1(7Z)/14:1(7Z)) => PG(14:0/16:1(9Z)) + Phosphate; enzyme: phosphatidylglycerophosphatase (pgpB, pgpA)
10. Hydrogen Ion + PS(19:iso/19:iso) => PE(19:iso/19:iso) + Carbon dioxide; enzyme: cardiolipin synthase c (clsC)
11. PG(14:0/16:1(9Z)) + PE(19:iso/19:iso) => Ethanolamine + CL(16:1(9Z)/19:0cycv8c/14:0/19:0cycv8c); enzyme: cardiolipin synthase c (clsC)

Linked pathways:
glycolysis and pyruvate dehydrogenase (SMP00807)

Proteins:
1-acyl-sn-glycerol-3-phosphate acyltransferase (plsC, P26647); Glycerol-3-phosphate dehydrogenase [NAD(P)+] (gpsA, P0A6S7); Phosphatidylglycerophosphatase A (pgpA, P18200); CDP-diacylglycerol--serine O-phosphatidyltransferase (pssA, P23830); Acyl carrier protein (acpP, P0A6A8); Glycerol-3-phosphate acyltransferase (plsB, P0A7A7); CDP-diacylglycerol--glycerol-3-phosphate 3-phosphatidyltransferase (pgsA, P0ABF8); cardiolipin synthase c (clsC, P75919); Phosphatidate cytidylyltransferase (cdsA, P0ABG1); Phosphatidylglycerophosphatase B (pgpB, P0A924)

Metabolites:
CDP-DG(19:1(9Z)/18:1(9Z)); CL(16:1(9Z)/19:0cycv8c/14:0/19:0cycv8c); Carbon dioxide; Coenzyme A; Cytidine monophosphate; Cytidine triphosphate; DG(19:1(9Z)/18:1(9Z)/0:0); Dihydroxyacetone phosphate; Ethanolamine; Glycerol 3-phosphate; Hydrogen Ion; L-Serine; LPA(18:1(9Z)/0:0); NADP; NADPH; Octadecenoyl-CoA (N-C18:1CoA); PE(19:iso/19:iso); PG(14:0/16:1(9Z)); PGP(14:0/14:0); PGP(14:1(7Z)/14:1(7Z)); PS(19:0/17:0); PS(19:iso/19:iso); Phosphate; Pyrophosphate; Stearoyl-CoA; Water

References:
PMID 26443744, PMID 8041620, PMID 9278503, PMID 16738553, PMID 10074094, PMID 6251087, PMID 6997313, PMID 1557036, PMID 2995358, PMID 2002065, PMID 9205837, PMID 3042771, PMID 7610040, PMID 3003065, PMID 8195097, PMID 9097040, PMID 2846511, PMID 8940025

Pathway: Phospholipid Biosynthesis CL(16:1(9Z)/19:0cycw7/14:0/19:0cycw7) (SMP0001632, PW001617)